Gut microbiome atlas model msp_0079: alpha-Linolenic acid metabolism
Organism: [Clostridium] sp. CAG:7 (metagenomic species pangenome msp_0079)
6 reactions.
The model file names no subsystems; reactions are grouped by the subsystem or pathway that their identifiers have in BiGG, VMH, KEGG or MetaCyc, so a group may be only a fragment of its pathway.

1. rxn07679, EC 4.2.1.17, 4.2.1.74
   H2O + trans-2-Enoyl-OPC8-CoA → 3-Hydroxy-OPC8-CoA  (cytosol)

2. rxn07680, EC 1.1.1.35, 1.1.1.211
   NADH + H+ + 3-Oxo-OPC8-CoA → NAD + 3-Hydroxy-OPC8-CoA  (cytosol)

3. rxn07683, EC 4.2.1.17, 4.2.1.74
   H2O + trans-2-Enoyl-OPC6-CoA → 3-Hydroxy-OPC6-CoA  (cytosol)

4. rxn07684, EC 1.1.1.35, 1.1.1.211
   NADH + H+ + 3-Oxo-OPC6-CoA → NAD + 3-Hydroxy-OPC6-CoA  (cytosol)

5. rxn07687, EC 4.2.1.17, 4.2.1.74
   H2O + trans-2-Enoyl-OPC4-CoA → 3-Hydroxy-OPC4-CoA  (cytosol)

6. rxn07688, EC 1.1.1.35, 1.1.1.211
   NADH + H+ + 3-Oxo-OPC4-CoA → NAD + 3-Hydroxy-OPC4-CoA  (cytosol)